PHAs Metabolism in an organism or community that the file does not name
Subsystem of ZS_bin_21_pep (JianfengLiu1/Biohydrogen_GEMs_iMeta), a genome-scale metabolic model of an organism or community that the file does not name. It holds 4 reactions.
The model file names no subsystems; reactions are grouped by the subsystem or pathway that their identifiers have in BiGG, VMH, KEGG or MetaCyc, so a group may be only a fragment of its pathway.

- (R)-3-Hydroxyoctanoyl-[acyl-carrier protein] + Coenzyme A ⇌ Acyl carrier protein + (R)-Hydroxyoctanoyl-CoA in the cytosol. 3 Hydroxyacyl ACPCoA Transacylase, no gene assigned. MetaNetX MNXR94875.
- 3-Oxooctanoyl-CoA + H+ + Nicotinamide adenine dinucleotide phosphate - reduced ⇌ (R)-Hydroxyoctanoyl-CoA + Nicotinamide adenine dinucleotide phosphate in the cytosol. 3R  3 Hydroxyacyl CoANADP oxidoreductase (EC 1.1.1.36), no gene assigned. MetaNetX MNXR104024.
- (R)-3-hydroxy-cis-myristol-7-eoyl-CoA ⇌ H2O + Trans cis tetradeca 2 7 dienoyl CoA in the cytosol. 3 hydroxyacyl Coa dehydratase   3R  3 hydroxy  7Z  tetradecenyl CoA, no gene assigned.
- (R)-3-hydroxy-cis-myristol-7-eoyl-CoA + H2O → 3 hydroxy cis myristol 7 en + Coenzyme A + H+ in the cytosol. R hydroxy acyl CoA thioesterase  C141, no gene assigned.